# Cardiolipin Biosynthesis CL(16:1(9Z)/18:1(9Z)/18:0/18:4(6Z,9Z,12Z,15Z)) (SMP0640899)

Organism: Rattus norvegicus
Category: Metabolite Pathway / Metabolic
Propagated by homology from SMP0210052

## Summary
Cardiolipin (CL) is an important component of the inner mitochondrial membrane where it constitutes about 20% of the total lipid composition. It is essential for the optimal function of numerous enzymes that are involved in mitochondrial energy metabolism (Wikipedia). Cardiolipin biosynthesis occurs mainly in the mitochondria, but there also exists an alternative synthesis route for CDP-diacylglycerol that takes place in the endoplasmic reticulum. This second route may supplement this pathway. All membrane-localized enzymes are coloured dark green in the image. First, dihydroxyacetone phosphate (or glycerone phosphate) from glycolysis is used by the cytosolic enzyme glycerol-3-phosphate dehydrogenase [NAD(+)] to synthesize sn-glycerol 3-phosphate. Second, the mitochondrial outer membrane enzyme glycerol-3-phosphate acyltransferase esterifies an acyl-group to the sn-1 position of sn-glycerol 3-phosphate to form 1-acyl-sn-glycerol 3-phosphate (lysophosphatidic acid or LPA). Third, the enzyme 1-acyl-sn-glycerol-3-phosphate acyltransferase converts LPA into phosphatidic acid (PA or 1,2-diacyl-sn-glycerol 3-phosphate) by esterifying an acyl-group to the sn-2 position of the glycerol backbone. PA is then transferred to the inner mitochondrial membrane to continue cardiolipin synthesis. Fourth, magnesium-dependent phosphatidate cytidylyltransferase catalyzes the conversion of PA into CDP-diacylglycerol. Fifth, CDP-diacylglycerol--glycerol-3-phosphate 3-phosphatidyltransferase synthesizes phosphatidylglycerophosphate (PGP). Sixth, phosphatidylglycerophosphatase and protein-tyrosine phosphatase dephosphorylates PGP to form phosphatidylglycerol (PG). Last, cardiolipin synthase catalyzes the synthesis of cardiolipin by transferring a phosphatidyl group from a second CDP-diacylglycerol to PG. It requires a divalent metal cation cofactor.

## References
PMID 15057822, PMID 22673903, PMID 15489334, PMID 15632090